One subsystem of SRR9206220.asm1 (Gibbons-Lab/2021_microbiome_course_data), a genome-scale metabolic model of an organism or community that the file does not name: 5 reactions and 9 genes.
The model file names no subsystems; reactions are grouped by the subsystem or pathway that their identifiers have in BiGG, VMH, KEGG or MetaCyc, so a group may be only a fragment of its pathway.

1. FRD5, EC 1.3.99.1
   Fumarate + Menaquinol 6 -> Menaquinone 6 + Succinate  (cytosol)
   MetaNetX MNXR99640

2. 2-oxoglutarate synthase (rev), EC 1.2.7.3
   2-Oxoglutarate + CoA + Oxidized ferredoxin -> H+ + CO2 + Reduced ferredoxin + Succinyl-CoA  (cytosol)
   Genes: k141_1612_1 and k141_2333_7
   MetaNetX MNXR102196

3. Pyruvate carboxylase, EC 6.4.1.1
   ATP + Bicarbonate + Pyruvate -> ADP + H+ + Oxaloacetate + Phosphate  (cytosol)
   Genes: k141_1200_2 or k141_1200_3 or k141_1543_4 or k141_773_5 or (k141_1200_2 and k141_773_5)
   Rhea 20844, 20845; KEGG R00344; MetaNetX MNXR102391

4. Pyruvate dehydrogenase (dihydrolipoamide dehydrogenase) reversible, EC 1.8.1.4
   Dihydrolipoamide + NAD+ -> H+ + Lipoamide + NADH  (cytosol)
   Genes: k141_1667_1 or k141_2403_1 or k141_657_5
   Rhea 33059, 33060; KEGG R01698; MetaNetX MNXR100066

5. Oxoglutarate dehydrogenase (lipoamide), EC 1.2.4.2
   2-Oxoglutarate + H+ + Lipoamide <-> CO2 + S Succinyldihydrolipoamide  (cytosol)
   MetaNetX MNXR95657

Subsystem: TCA cycle